A KEGG organism pathway
Organism: Acidovorax radicis (Prokaryotes > Bacteria > Betaproteobacteria > Acidovorax) (part 1 of 8)
Projected from a reference pathway through KEGG orthologs, so not all of it need apply to this organism.

## Reaction sequence 1
1. Acetyl-[acyl-carrier protein] + Malonyl-[acyl-carrier protein] <=> Acetoacetyl-[acp]. Acetyl-[acyl-carrier protein] + Malonyl-[acyl-carrier protein] <=> Acetoacetyl-[acp] + CO2 + Acyl-carrier protein (R04355, EC 2.3.1.179, 2.3.1.41). Catalysed by 3-oxoacyl-[acyl-carrier-protein] synthase I: fabB (KI609_03220); 3-oxoacyl-[acyl-carrier-protein] synthase II: fabF (KI609_07000), fabF (KI609_19465).
2. Acetoacetyl-[acp] <=> (3R)-3-Hydroxybutanoyl-[acyl-carrier protein]. (3R)-3-Hydroxybutanoyl-[acyl-carrier protein] + NADP+ <=> Acetoacetyl-[acp] + NADPH + H+ (R04533, EC 1.1.1.100). Catalysed by 3-oxoacyl-[acyl-carrier protein] reductase: KI609_06110, fabG (KI609_06990), KI609_14275, KI609_21660, KI609_21780.
3. (3R)-3-Hydroxybutanoyl-[acyl-carrier protein] <=> But-2-enoyl-[acyl-carrier protein]. (3R)-3-Hydroxybutanoyl-[acyl-carrier protein] <=> But-2-enoyl-[acyl-carrier protein] + H2O (R04428, EC 4.2.1.59). Catalysed by 3-hydroxyacyl-[acyl-carrier protein] dehydratase / trans-2-decenoyl-[acyl-carrier protein] isomerase: fabA (KI609_03215); 3-hydroxyacyl-[acyl-carrier-protein] dehydratase: fabZ (KI609_08810).
4. But-2-enoyl-[acyl-carrier protein] <=> Butyryl-[acp]. Butyryl-[acp] + NAD+ <=> But-2-enoyl-[acyl-carrier protein] + NADH + H+ (R04429, EC 1.3.1.9). Catalysed by enoyl-[acyl-carrier protein] reductase I: fabI (KI609_09960); enoyl-[acyl-carrier protein] reductase II: KI609_15845. Alternatively: Butyryl-[acp] + NADP+ <=> But-2-enoyl-[acyl-carrier protein] + NADPH + H+ (R04430, EC 1.3.1.10). Catalysed by enoyl-[acyl-carrier protein] reductase I: fabI.
5. Butyryl-[acp] + Malonyl-[acyl-carrier protein] <=> 3-Oxohexanoyl-[acp]. Butyryl-[acp] + Malonyl-[acyl-carrier protein] <=> 3-Oxohexanoyl-[acp] + CO2 + Acyl-carrier protein (R04952, EC 2.3.1.179, 2.3.1.41). Catalysed by 3-oxoacyl-[acyl-carrier-protein] synthase I: fabB; 3-oxoacyl-[acyl-carrier-protein] synthase II: fabF.
6. 3-Oxohexanoyl-[acp] <=> (3R)-3-Hydroxyhexanoyl-[acyl-carrier protein]. (3R)-3-Hydroxyhexanoyl-[acyl-carrier protein] + NADP+ <=> 3-Oxohexanoyl-[acp] + NADPH + H+ (R04953, EC 1.1.1.100). Catalysed by 3-oxoacyl-[acyl-carrier protein] reductase: KI609_06110, fabG, KI609_14275, KI609_21660, KI609_21780.
7. (3R)-3-Hydroxyhexanoyl-[acyl-carrier protein] <=> trans-Hex-2-enoyl-[acp]. (3R)-3-Hydroxyhexanoyl-[acyl-carrier protein] <=> trans-Hex-2-enoyl-[acp] + H2O (R04954, EC 4.2.1.59). Catalysed by 3-hydroxyacyl-[acyl-carrier protein] dehydratase / trans-2-decenoyl-[acyl-carrier protein] isomerase: fabA; 3-hydroxyacyl-[acyl-carrier-protein] dehydratase: fabZ.
8. trans-Hex-2-enoyl-[acp] <=> Hexanoyl-[acp]. Hexanoyl-[acp] + NAD+ <=> trans-Hex-2-enoyl-[acp] + NADH + H+ (R04955, EC 1.3.1.9). Catalysed by enoyl-[acyl-carrier protein] reductase I: fabI; enoyl-[acyl-carrier protein] reductase II: KI609_15845. Alternatively: Hexanoyl-[acp] + NADP+ <=> trans-Hex-2-enoyl-[acp] + NADPH + H+ (R04956, EC 1.3.1.10). Catalysed by enoyl-[acyl-carrier protein] reductase I: fabI.
9. Hexanoyl-[acp] + Malonyl-[acyl-carrier protein] <=> 3-Oxooctanoyl-[acp]. Hexanoyl-[acp] + Malonyl-[acyl-carrier protein] <=> 3-Oxooctanoyl-[acp] + CO2 + Acyl-carrier protein (R04957, EC 2.3.1.179, 2.3.1.41). Catalysed by 3-oxoacyl-[acyl-carrier-protein] synthase I: fabB; 3-oxoacyl-[acyl-carrier-protein] synthase II: fabF.
10. 3-Oxooctanoyl-[acp] <=> (3R)-3-Hydroxyoctanoyl-[acyl-carrier protein]. (3R)-3-Hydroxyoctanoyl-[acyl-carrier protein] + NADP+ <=> 3-Oxooctanoyl-[acp] + NADPH + H+ (R04536, EC 1.1.1.100). Catalysed by 3-oxoacyl-[acyl-carrier protein] reductase: KI609_06110, fabG, KI609_14275, KI609_21660, KI609_21780.
11. (3R)-3-Hydroxyoctanoyl-[acyl-carrier protein] <=> trans-Oct-2-enoyl-[acp]. (3R)-3-Hydroxyoctanoyl-[acyl-carrier protein] <=> trans-Oct-2-enoyl-[acp] + H2O (R04537, EC 4.2.1.59). Catalysed by 3-hydroxyacyl-[acyl-carrier protein] dehydratase / trans-2-decenoyl-[acyl-carrier protein] isomerase: fabA; 3-hydroxyacyl-[acyl-carrier-protein] dehydratase: fabZ.
12. trans-Oct-2-enoyl-[acp] <=> Octanoyl-[acp]. Octanoyl-[acp] + NAD+ <=> trans-Oct-2-enoyl-[acp] + NADH + H+ (R04958, EC 1.3.1.9). Catalysed by enoyl-[acyl-carrier protein] reductase I: fabI; enoyl-[acyl-carrier protein] reductase II: KI609_15845. Alternatively: Octanoyl-[acp] + NADP+ <=> trans-Oct-2-enoyl-[acp] + NADPH + H+ (R04959, EC 1.3.1.10). Catalysed by enoyl-[acyl-carrier protein] reductase I: fabI.
13. Octanoyl-[acp] + Malonyl-[acyl-carrier protein] <=> 3-Oxodecanoyl-[acp]. Octanoyl-[acp] + Malonyl-[acyl-carrier protein] <=> 3-Oxodecanoyl-[acp] + CO2 + Acyl-carrier protein (R04960, EC 2.3.1.179, 2.3.1.41). Catalysed by 3-oxoacyl-[acyl-carrier-protein] synthase I: fabB; 3-oxoacyl-[acyl-carrier-protein] synthase II: fabF.
14. 3-Oxodecanoyl-[acp] <=> (3R)-3-Hydroxydecanoyl-[acyl-carrier protein]. (3R)-3-Hydroxydecanoyl-[acyl-carrier protein] + NADP+ <=> 3-Oxodecanoyl-[acp] + NADPH (R04534, EC 1.1.1.100). Catalysed by 3-oxoacyl-[acyl-carrier protein] reductase: KI609_06110, fabG, KI609_14275, KI609_21660, KI609_21780.
15. (3R)-3-Hydroxydecanoyl-[acyl-carrier protein] <=> trans-Dec-2-enoyl-[acp]. (3R)-3-Hydroxydecanoyl-[acyl-carrier protein] <=> trans-Dec-2-enoyl-[acp] + H2O (R04535, EC 4.2.1.59). Catalysed by 3-hydroxyacyl-[acyl-carrier protein] dehydratase / trans-2-decenoyl-[acyl-carrier protein] isomerase: fabA; 3-hydroxyacyl-[acyl-carrier-protein] dehydratase: fabZ.
16. trans-Dec-2-enoyl-[acp] <=> Decanoyl-[acp]. Decanoyl-[acp] + NAD+ <=> trans-Dec-2-enoyl-[acp] + NADH + H+ (R04961, EC 1.3.1.9). Catalysed by enoyl-[acyl-carrier protein] reductase I: fabI; enoyl-[acyl-carrier protein] reductase II: KI609_15845. Alternatively: Decanoyl-[acp] + NADP+ <=> trans-Dec-2-enoyl-[acp] + NADPH + H+ (R04962, EC 1.3.1.10). Catalysed by enoyl-[acyl-carrier protein] reductase I: fabI.
17. Decanoyl-[acp] + Malonyl-[acyl-carrier protein] <=> 3-Oxododecanoyl-[acp]. Decanoyl-[acp] + Malonyl-[acyl-carrier protein] <=> 3-Oxododecanoyl-[acp] + CO2 + Acyl-carrier protein (R04963, EC 2.3.1.179, 2.3.1.41). Catalysed by 3-oxoacyl-[acyl-carrier-protein] synthase I: fabB; 3-oxoacyl-[acyl-carrier-protein] synthase II: fabF.
18. 3-Oxododecanoyl-[acp] <=> (3R)-3-Hydroxydodecanoyl-[acyl-carrier protein]. (3R)-3-Hydroxydodecanoyl-[acyl-carrier protein] + NADP+ <=> 3-Oxododecanoyl-[acp] + NADPH + H+ (R04964, EC 1.1.1.100). Catalysed by 3-oxoacyl-[acyl-carrier protein] reductase: KI609_06110, fabG, KI609_14275, KI609_21660, KI609_21780.
19. (3R)-3-Hydroxydodecanoyl-[acyl-carrier protein] <=> trans-Dodec-2-enoyl-[acp]. (3R)-3-Hydroxydodecanoyl-[acyl-carrier protein] <=> trans-Dodec-2-enoyl-[acp] + H2O (R04965, EC 4.2.1.59). Catalysed by 3-hydroxyacyl-[acyl-carrier protein] dehydratase / trans-2-decenoyl-[acyl-carrier protein] isomerase: fabA; 3-hydroxyacyl-[acyl-carrier-protein] dehydratase: fabZ.
20. trans-Dodec-2-enoyl-[acp] <=> Dodecanoyl-[acyl-carrier protein]. Dodecanoyl-[acyl-carrier protein] + NAD+ <=> trans-Dodec-2-enoyl-[acp] + NADH + H+ (R04724, EC 1.3.1.9). Catalysed by enoyl-[acyl-carrier protein] reductase I: fabI; enoyl-[acyl-carrier protein] reductase II: KI609_15845. Alternatively: Dodecanoyl-[acyl-carrier protein] + NADP+ <=> trans-Dodec-2-enoyl-[acp] + NADPH + H+ (R04725, EC 1.3.1.10). Catalysed by enoyl-[acyl-carrier protein] reductase I: fabI.
21. Dodecanoyl-[acyl-carrier protein] + Malonyl-[acyl-carrier protein] <=> 3-Oxotetradecanoyl-[acp]. Dodecanoyl-[acyl-carrier protein] + Malonyl-[acyl-carrier protein] <=> 3-Oxotetradecanoyl-[acp] + CO2 + Acyl-carrier protein (R04726, EC 2.3.1.179, 2.3.1.41). Catalysed by 3-oxoacyl-[acyl-carrier-protein] synthase I: fabB; 3-oxoacyl-[acyl-carrier-protein] synthase II: fabF.
22. 3-Oxotetradecanoyl-[acp] <=> (3R)-3-Hydroxytetradecanoyl-[acyl-carrier protein]. (3R)-3-Hydroxytetradecanoyl-[acyl-carrier protein] + NADP+ <=> 3-Oxotetradecanoyl-[acp] + NADPH + H+ (R04566, EC 1.1.1.100). Catalysed by 3-oxoacyl-[acyl-carrier protein] reductase: KI609_06110, fabG, KI609_14275, KI609_21660, KI609_21780.
23. (3R)-3-Hydroxytetradecanoyl-[acyl-carrier protein] <=> trans-Tetradec-2-enoyl-[acp]. (3R)-3-Hydroxytetradecanoyl-[acyl-carrier protein] <=> trans-Tetradec-2-enoyl-[acp] + H2O (R04568, EC 4.2.1.59). Catalysed by 3-hydroxyacyl-[acyl-carrier protein] dehydratase / trans-2-decenoyl-[acyl-carrier protein] isomerase: fabA; 3-hydroxyacyl-[acyl-carrier-protein] dehydratase: fabZ.
24. trans-Tetradec-2-enoyl-[acp] <=> Tetradecanoyl-[acp]. Tetradecanoyl-[acp] + NAD+ <=> trans-Tetradec-2-enoyl-[acp] + NADH + H+ (R04966, EC 1.3.1.9). Catalysed by enoyl-[acyl-carrier protein] reductase I: fabI; enoyl-[acyl-carrier protein] reductase II: KI609_15845. Alternatively: Tetradecanoyl-[acp] + NADP+ <=> trans-Tetradec-2-enoyl-[acp] + NADPH + H+ (R04967, EC 1.3.1.10). Catalysed by enoyl-[acyl-carrier protein] reductase I: fabI.
25. Tetradecanoyl-[acp] + Malonyl-[acyl-carrier protein] <=> 3-Oxohexadecanoyl-[acp]. Tetradecanoyl-[acp] + Malonyl-[acyl-carrier protein] <=> 3-Oxohexadecanoyl-[acp] + CO2 + Acyl-carrier protein (R04968, EC 2.3.1.179, 2.3.1.41). Catalysed by 3-oxoacyl-[acyl-carrier-protein] synthase I: fabB; 3-oxoacyl-[acyl-carrier-protein] synthase II: fabF.
26. 3-Oxohexadecanoyl-[acp] <=> (3R)-3-Hydroxypalmitoyl-[acyl-carrier protein]. (3R)-3-Hydroxypalmitoyl-[acyl-carrier protein] + NADP+ <=> 3-Oxohexadecanoyl-[acp] + NADPH + H+ (R04543, EC 1.1.1.100). Catalysed by 3-oxoacyl-[acyl-carrier protein] reductase: KI609_06110, fabG, KI609_14275, KI609_21660, KI609_21780.
27. (3R)-3-Hydroxypalmitoyl-[acyl-carrier protein] <=> trans-Hexadec-2-enoyl-[acp]. (3R)-3-Hydroxypalmitoyl-[acyl-carrier protein] <=> trans-Hexadec-2-enoyl-[acp] + H2O (R04544, EC 4.2.1.59). Catalysed by 3-hydroxyacyl-[acyl-carrier protein] dehydratase / trans-2-decenoyl-[acyl-carrier protein] isomerase: fabA; 3-hydroxyacyl-[acyl-carrier-protein] dehydratase: fabZ.
28. trans-Hexadec-2-enoyl-[acp] <=> Hexadecanoyl-[acp]. Hexadecanoyl-[acp] + NAD+ <=> trans-Hexadec-2-enoyl-[acp] + NADH + H+ (R04969, EC 1.3.1.9). Catalysed by enoyl-[acyl-carrier protein] reductase I: fabI; enoyl-[acyl-carrier protein] reductase II: KI609_15845. Alternatively: Hexadecanoyl-[acp] + NADP+ <=> trans-Hexadec-2-enoyl-[acp] + NADPH + H+ (R04970, EC 1.3.1.10). Catalysed by enoyl-[acyl-carrier protein] reductase I: fabI.

## Reaction sequence 2
1. Palmitoyl-CoA <=> trans-Hexadec-2-enoyl-CoA. Palmitoyl-CoA + FAD <=> trans-Hexadec-2-enoyl-CoA + FADH2 (R01279, EC 1.3.8.7, 1.3.8.8, 1.3.99.-). Catalysed by acyl-CoA dehydrogenase: KI609_00620, KI609_00905, KI609_01115, KI609_03530, KI609_13820, KI609_22580; long-chain-acyl-CoA dehydrogenase: KI609_00975, KI609_03570; acyl-CoA dehydrogenase: KI609_12515.
2. trans-Hexadec-2-enoyl-CoA <=> (S)-3-Hydroxyhexadecanoyl-CoA. (S)-3-Hydroxyhexadecanoyl-CoA <=> trans-Hexadec-2-enoyl-CoA + H2O (R04738, EC 4.2.1.17). Catalysed by enoyl-CoA hydratase: KI609_04465.
3. (S)-3-Hydroxyhexadecanoyl-CoA <=> 3-Oxopalmitoyl-CoA. (S)-3-Hydroxyhexadecanoyl-CoA + NAD+ <=> 3-Oxopalmitoyl-CoA + NADH + H+ (R04737, EC 1.1.1.35). Catalysed by 3-hydroxyacyl-CoA dehydrogenase: KI609_03465, KI609_11040, KI609_18875, KI609_19175.
4. 3-Oxopalmitoyl-CoA <=> Tetradecanoyl-CoA + Acetyl-CoA. Tetradecanoyl-CoA + Acetyl-CoA <=> CoA + 3-Oxopalmitoyl-CoA (R03991, EC 2.3.1.16). Catalysed by acetyl-CoA acyltransferase: KI609_11045, KI609_00965, KI609_03475, KI609_21580.
5. Tetradecanoyl-CoA <=> trans-Tetradec-2-enoyl-CoA. Tetradecanoyl-CoA + FAD <=> trans-Tetradec-2-enoyl-CoA + FADH2 (R03990, EC 1.3.8.7, 1.3.8.8, 1.3.99.-). Catalysed by acyl-CoA dehydrogenase: KI609_00620, KI609_00905, KI609_01115, KI609_03530, KI609_13820, KI609_22580; long-chain-acyl-CoA dehydrogenase: KI609_00975, KI609_03570; acyl-CoA dehydrogenase: KI609_12515.
6. trans-Tetradec-2-enoyl-CoA <=> (S)-3-Hydroxytetradecanoyl-CoA. (S)-3-Hydroxytetradecanoyl-CoA <=> trans-Tetradec-2-enoyl-CoA + H2O (R04740, EC 4.2.1.17). Catalysed by enoyl-CoA hydratase: KI609_04465.
7. (S)-3-Hydroxytetradecanoyl-CoA <=> 3-Oxotetradecanoyl-CoA. (S)-3-Hydroxytetradecanoyl-CoA + NAD+ <=> 3-Oxotetradecanoyl-CoA + NADH (R04739, EC 1.1.1.35). Catalysed by 3-hydroxyacyl-CoA dehydrogenase: KI609_03465, KI609_11040, KI609_18875, KI609_19175.
8. 3-Oxotetradecanoyl-CoA <=> Lauroyl-CoA + Acetyl-CoA. Lauroyl-CoA + Acetyl-CoA <=> CoA + 3-Oxotetradecanoyl-CoA (R03858, EC 2.3.1.16). Catalysed by acetyl-CoA acyltransferase: KI609_11045, KI609_00965, KI609_03475, KI609_21580.
9. Lauroyl-CoA <=> 2-trans-Dodecenoyl-CoA. Lauroyl-CoA + FAD <=> 2-trans-Dodecenoyl-CoA + FADH2 (R03857, EC 1.3.8.7, 1.3.8.8, 1.3.99.-). Catalysed by acyl-CoA dehydrogenase: KI609_00620, KI609_00905, KI609_01115, KI609_03530, KI609_13820, KI609_22580; long-chain-acyl-CoA dehydrogenase: KI609_00975, KI609_03570; acyl-CoA dehydrogenase: KI609_12515.
10. 2-trans-Dodecenoyl-CoA <=> (S)-3-Hydroxydodecanoyl-CoA. (S)-3-Hydroxydodecanoyl-CoA <=> 2-trans-Dodecenoyl-CoA + H2O (R04170, EC 4.2.1.17). Catalysed by enoyl-CoA hydratase: KI609_04465.
11. (S)-3-Hydroxydodecanoyl-CoA <=> 3-Oxododecanoyl-CoA. (S)-3-Hydroxydodecanoyl-CoA + NAD+ <=> 3-Oxododecanoyl-CoA + NADH + H+ (R04741, EC 1.1.1.35). Catalysed by 3-hydroxyacyl-CoA dehydrogenase: KI609_03465, KI609_11040, KI609_18875, KI609_19175.
12. 3-Oxododecanoyl-CoA <=> Decanoyl-CoA + Acetyl-CoA. Decanoyl-CoA + Acetyl-CoA <=> CoA + 3-Oxododecanoyl-CoA (R04742, EC 2.3.1.16). Catalysed by acetyl-CoA acyltransferase: KI609_11045, KI609_00965, KI609_03475, KI609_21580.
13. Decanoyl-CoA <=> trans-Dec-2-enoyl-CoA. Decanoyl-CoA + FAD <=> trans-Dec-2-enoyl-CoA + FADH2 (R04754, EC 1.3.8.7, 1.3.8.8, 1.3.99.-). Catalysed by acyl-CoA dehydrogenase: KI609_00620, KI609_00905, KI609_01115, KI609_03530, KI609_13820, KI609_22580; long-chain-acyl-CoA dehydrogenase: KI609_00975, KI609_03570; acyl-CoA dehydrogenase: KI609_12515.
14. trans-Dec-2-enoyl-CoA <=> (S)-Hydroxydecanoyl-CoA. (S)-Hydroxydecanoyl-CoA <=> trans-Dec-2-enoyl-CoA + H2O (R04744, EC 4.2.1.17). Catalysed by enoyl-CoA hydratase: KI609_04465.
15. (S)-Hydroxydecanoyl-CoA <=> 3-Oxodecanoyl-CoA. (S)-Hydroxydecanoyl-CoA + NAD+ <=> 3-Oxodecanoyl-CoA + NADH + H+ (R04743, EC 1.1.1.35). Catalysed by 3-hydroxyacyl-CoA dehydrogenase: KI609_03465, KI609_11040, KI609_18875, KI609_19175.
16. 3-Oxodecanoyl-CoA <=> Octanoyl-CoA + Acetyl-CoA. Octanoyl-CoA + Acetyl-CoA <=> CoA + 3-Oxodecanoyl-CoA (R03778, EC 2.3.1.16). Catalysed by acetyl-CoA acyltransferase: KI609_11045, KI609_00965, KI609_03475, KI609_21580.
17. Octanoyl-CoA <=> trans-Oct-2-enoyl-CoA. Octanoyl-CoA + FAD <=> trans-Oct-2-enoyl-CoA + FADH2 (R03777, EC 1.3.8.7, 1.3.8.8, 1.3.99.-). Catalysed by acyl-CoA dehydrogenase: KI609_00620, KI609_00905, KI609_01115, KI609_03530, KI609_13820, KI609_22580; long-chain-acyl-CoA dehydrogenase: KI609_00975, KI609_03570; acyl-CoA dehydrogenase: KI609_12515.
18. trans-Oct-2-enoyl-CoA <=> (S)-3-Hydroxyoctanoyl-CoA. (S)-3-Hydroxyoctanoyl-CoA <=> trans-Oct-2-enoyl-CoA + H2O (R04746, EC 4.2.1.17). Catalysed by enoyl-CoA hydratase: KI609_04465.
19. (S)-3-Hydroxyoctanoyl-CoA <=> 3-Oxooctanoyl-CoA. (S)-3-Hydroxyoctanoyl-CoA + NAD+ <=> 3-Oxooctanoyl-CoA + NADH + H+ (R04745, EC 1.1.1.35). Catalysed by 3-hydroxyacyl-CoA dehydrogenase: KI609_03465, KI609_11040, KI609_18875, KI609_19175.
20. 3-Oxooctanoyl-CoA <=> Hexanoyl-CoA + Acetyl-CoA. Hexanoyl-CoA + Acetyl-CoA <=> CoA + 3-Oxooctanoyl-CoA (R04747, EC 2.3.1.16). Catalysed by acetyl-CoA acyltransferase: KI609_11045, KI609_00965, KI609_03475, KI609_21580.
21. Hexanoyl-CoA <=> trans-Hex-2-enoyl-CoA. Hexanoyl-CoA + FAD <=> trans-Hex-2-enoyl-CoA + FADH2 (R04751, EC 1.3.8.1, 1.3.8.7, 1.3.8.8, 1.3.99.-). Catalysed by butyryl-CoA dehydrogenase: KI609_19775; acyl-CoA dehydrogenase: KI609_00620, KI609_00905, KI609_01115, KI609_03530, KI609_13820, KI609_22580; long-chain-acyl-CoA dehydrogenase: KI609_00975, KI609_03570; acyl-CoA dehydrogenase: KI609_12515.
22. trans-Hex-2-enoyl-CoA <=> (S)-Hydroxyhexanoyl-CoA. (S)-Hydroxyhexanoyl-CoA <=> trans-Hex-2-enoyl-CoA + H2O (R04749, EC 4.2.1.17). Catalysed by enoyl-CoA hydratase: KI609_04465.
23. (S)-Hydroxyhexanoyl-CoA <=> 3-Oxohexanoyl-CoA. (S)-Hydroxyhexanoyl-CoA + NAD+ <=> 3-Oxohexanoyl-CoA + NADH + H+ (R04748, EC 1.1.1.35). Catalysed by 3-hydroxyacyl-CoA dehydrogenase: KI609_03465, KI609_11040, KI609_18875, KI609_19175.
24. 3-Oxohexanoyl-CoA <=> Butanoyl-CoA + Acetyl-CoA. Acetyl-CoA + Butanoyl-CoA <=> CoA + 3-Oxohexanoyl-CoA (R01177, EC 2.3.1.16, 2.3.1.9). Catalysed by acetyl-CoA C-acetyltransferase: KI609_00875, KI609_03560, KI609_11045, KI609_11680, KI609_13265, KI609_19795; acetyl-CoA acyltransferase: KI609_11045, KI609_00965, KI609_03475, KI609_21580.
25. Butanoyl-CoA <=> Crotonoyl-CoA. Butanoyl-CoA + FAD <=> FADH2 + Crotonoyl-CoA (R01175, EC 1.3.8.1, 1.3.8.7, 1.3.99.-). Catalysed by butyryl-CoA dehydrogenase: KI609_19775; acyl-CoA dehydrogenase: KI609_00620, KI609_00905, KI609_01115, KI609_03530, KI609_13820, KI609_22580; acyl-CoA dehydrogenase: KI609_12515.
26. Crotonoyl-CoA <=> (S)-3-Hydroxybutanoyl-CoA. (S)-3-Hydroxybutanoyl-CoA <=> Crotonoyl-CoA + H2O (R03026, EC 4.2.1.17). Catalysed by enoyl-CoA hydratase: KI609_04465.
27. (S)-3-Hydroxybutanoyl-CoA <=> Acetoacetyl-CoA. (S)-3-Hydroxybutanoyl-CoA + NAD+ <=> Acetoacetyl-CoA + NADH + H+ (R01975, EC 1.1.1.35). Catalysed by 3-hydroxyacyl-CoA dehydrogenase: KI609_03465, KI609_11040, KI609_18875, KI609_19175.
28. Acetoacetyl-CoA <=> Acetyl-CoA. 2 Acetyl-CoA <=> CoA + Acetoacetyl-CoA (R00238, EC 2.3.1.16, 2.3.1.9). Catalysed by acetyl-CoA C-acetyltransferase: KI609_00875, KI609_03560, KI609_11045, KI609_11680, KI609_13265, KI609_19795; acetyl-CoA acyltransferase: KI609_11045, KI609_00965, KI609_03475, KI609_21580.

## Reaction sequence 3 (genes listed for only part of it)
1. GTP <=> Formamidopyrimidine nucleoside triphosphate. GTP + H2O <=> Formamidopyrimidine nucleoside triphosphate (R00428, EC 3.5.4.16). Catalysed by GTP cyclohydrolase IA: KI609_18095.
2. Formamidopyrimidine nucleoside triphosphate <=> 2,5-Diaminopyrimidine nucleoside triphosphate. Formamidopyrimidine nucleoside triphosphate + H2O <=> 2,5-Diaminopyrimidine nucleoside triphosphate + Formate (R05046, EC 3.5.4.16). Catalysed by GTP cyclohydrolase IA: KI609_18095.
3. 2,5-Diaminopyrimidine nucleoside triphosphate <=> 2,5-Diamino-6-(5'-triphosphoryl-3',4'-trihydroxy-2'-oxopentyl)-amino-4-oxopyrimidine (R05048, EC 3.5.4.16). Catalysed by GTP cyclohydrolase IA: KI609_18095.
4. 2,5-Diamino-6-(5'-triphosphoryl-3',4'-trihydroxy-2'-oxopentyl)-amino-4-oxopyrimidine <=> 7,8-Dihydroneopterin 3'-triphosphate. 7,8-Dihydroneopterin 3'-triphosphate + H2O <=> 2,5-Diamino-6-(5'-triphosphoryl-3',4'-trihydroxy-2'-oxopentyl)-amino-4-oxopyrimidine (R04639, EC 3.5.4.16). Catalysed by GTP cyclohydrolase IA: KI609_18095.
5. 7,8-Dihydroneopterin 3'-triphosphate <=> Dihydroneopterin phosphate. 7,8-Dihydroneopterin 3'-triphosphate + H2O <=> Dihydroneopterin phosphate + Diphosphate (R04638, EC 3.6.1.67). Catalysed by dihydroneopterin triphosphate diphosphatase: nudB (KI609_18115).
6. Dihydroneopterin phosphate <=> 7,8-Dihydroneopterin. Reaction R04621. No gene is listed for this step.
  Alternative to steps 5-6: 7,8-Dihydroneopterin 3'-triphosphate <=> 7,8-Dihydroneopterin. 7,8-Dihydroneopterin 3'-triphosphate + 3 H2O <=> 7,8-Dihydroneopterin + 3 Orthophosphate (R04620, EC 3.1.3.1). Catalysed by alkaline phosphatase D: KI609_04545, KI609_08375.
7. 7,8-Dihydroneopterin <=> 6-(Hydroxymethyl)-7,8-dihydropterin. 7,8-Dihydroneopterin <=> Glycolaldehyde + 6-(Hydroxymethyl)-7,8-dihydropterin (R03504, EC 4.1.2.25). Catalysed by 7,8-dihydroneopterin aldolase/epimerase/oxygenase: KI609_03020.
8. 6-(Hydroxymethyl)-7,8-dihydropterin <=> 6-Hydroxymethyl-7,8-dihydropterin diphosphate. ATP + 6-(Hydroxymethyl)-7,8-dihydropterin <=> AMP + 6-Hydroxymethyl-7,8-dihydropterin diphosphate (R03503, EC 2.7.6.3). Catalysed by 2-amino-4-hydroxy-6-hydroxymethyldihydropteridine diphosphokinase: folK (KI609_17295).
9. From the product of step 7: 6-(Hydroxymethyl)-7,8-dihydropterin <=> Dihydropteroate. 6-(Hydroxymethyl)-7,8-dihydropterin + 4-Aminobenzoate <=> Dihydropteroate + H2O (R03066, EC 2.5.1.15). Catalysed by dihydropteroate synthase: folP (KI609_08875).
10. From the product of step 8: 6-Hydroxymethyl-7,8-dihydropterin diphosphate <=> Dihydropteroate. 6-Hydroxymethyl-7,8-dihydropterin diphosphate + 4-Aminobenzoate <=> Diphosphate + Dihydropteroate (R03067, EC 2.5.1.15). Catalysed by dihydropteroate synthase: folP.
11. Dihydropteroate <=> Dihydrofolate. ATP + Dihydropteroate + L-Glutamate <=> ADP + Orthophosphate + Dihydrofolate (R02237, EC 6.3.2.12, 6.3.2.17). Catalysed by dihydrofolate synthase / folylpolyglutamate synthase: folC (KI609_10375).
12. Dihydrofolate <=> Tetrahydrofolate. Tetrahydrofolate + NAD+ <=> Dihydrofolate + NADH + H+ (R00936, EC 1.5.1.3). Catalysed by dihydrofolate reductase: KI609_08585. Alternatively: Tetrahydrofolate + NADP+ <=> Dihydrofolate + NADPH + H+ (R00939, EC 1.5.1.3). Catalysed by dihydrofolate reductase: KI609_08585.

## Reaction sequence 4
1. Acetyl-CoA + Oxaloacetate <=> Citrate. Citrate + CoA <=> Acetyl-CoA + H2O + Oxaloacetate (R00351, EC 2.3.3.1, 2.3.3.5). Catalysed by citrate synthase: KI609_16025, KI609_22400; 2-methylcitrate synthase: prpC (KI609_11580).
2. Citrate <=> Isocitrate. Citrate <=> cis-Aconitate + H2O (R01325, EC 4.2.1.3). Catalysed by aconitate hydratase: KI609_17460; aconitate hydratase 2 / 2-methylisocitrate dehydratase: acnB (KI609_15975). Then: Isocitrate <=> cis-Aconitate + H2O (R01900, EC 4.2.1.3). Catalysed by aconitate hydratase: KI609_17460; aconitate hydratase 2 / 2-methylisocitrate dehydratase: acnB. Alternatively: Citrate <=> Isocitrate (R01324, EC 4.2.1.3). Catalysed by aconitate hydratase: KI609_17460; aconitate hydratase 2 / 2-methylisocitrate dehydratase: acnB.
3. Isocitrate <=> 2-Oxoglutarate. Isocitrate + NADP+ <=> Oxalosuccinate + NADPH + H+ (R01899, EC 1.1.1.42). Catalysed by isocitrate dehydrogenase: KI609_00485, icd (KI609_12060). Then: Oxalosuccinate <=> 2-Oxoglutarate + CO2 (R00268, EC 1.1.1.42). Catalysed by isocitrate dehydrogenase: KI609_00485, icd. Alternatively: Isocitrate + NADP+ <=> 2-Oxoglutarate + CO2 + NADPH + H+ (R00267, EC 1.1.1.42). Catalysed by isocitrate dehydrogenase: KI609_00485, icd.
4. 2-Oxoglutarate + Enzyme N6-(lipoyl)lysine => [Dihydrolipoyllysine-residue succinyltransferase] S-succinyldihydrolipoyllysine. 2-Oxoglutarate + Thiamin diphosphate <=> 3-Carboxy-1-hydroxypropyl-ThPP + CO2 (R00621, EC 1.2.4.2). Catalysed by 2-oxoglutarate dehydrogenase E1 component: KI609_11320. Then: 3-Carboxy-1-hydroxypropyl-ThPP + Enzyme N6-(lipoyl)lysine <=> [Dihydrolipoyllysine-residue succinyltransferase] S-succinyldihydrolipoyllysine + Thiamin diphosphate (R03316, EC 1.2.4.2). Catalysed by 2-oxoglutarate dehydrogenase E1 component: KI609_11320. Alternatively: 2-Oxoglutarate + Enzyme N6-(lipoyl)lysine <=> [Dihydrolipoyllysine-residue succinyltransferase] S-succinyldihydrolipoyllysine + CO2 (R01700, EC 1.2.4.2). Catalysed by 2-oxoglutarate dehydrogenase E1 component: KI609_11320.
5. [Dihydrolipoyllysine-residue succinyltransferase] S-succinyldihydrolipoyllysine => Succinyl-CoA + Enzyme N6-(dihydrolipoyl)lysine. Succinyl-CoA + Enzyme N6-(dihydrolipoyl)lysine <=> CoA + [Dihydrolipoyllysine-residue succinyltransferase] S-succinyldihydrolipoyllysine (R02570, EC 2.3.1.61). Catalysed by 2-oxoglutarate dehydrogenase E2 component (dihydrolipoamide succinyltransferase): odhB (KI609_11325).
6. Enzyme N6-(dihydrolipoyl)lysine <=> Enzyme N6-(lipoyl)lysine. Enzyme N6-(dihydrolipoyl)lysine + NAD+ <=> Enzyme N6-(lipoyl)lysine + NADH + H+ (R07618, EC 1.8.1.4). Catalysed by dihydrolipoyl dehydrogenase: lpdA (KI609_11330), lpdA (KI609_12520), KI609_12700.
7. Succinyl-CoA <=> Succinate. ATP + Succinate + CoA <=> ADP + Orthophosphate + Succinyl-CoA (R00405, EC 6.2.1.5). Catalysed by succinyl-CoA synthetase alpha subunit: sucD (KI609_21910); succinyl-CoA synthetase beta subunit: sucC (KI609_21905). Alternatively: Succinyl-CoA + Acetate <=> Acetyl-CoA + Succinate (R10343, EC 2.8.3.18). Catalysed by succinyl-CoA:acetate CoA-transferase: KI609_00560.
8. Succinate <=> Fumarate. Quinone + Succinate <=> Hydroquinone + Fumarate (R02164, EC 1.3.5.1). Catalysed by succinate dehydrogenase flavoprotein subunit: KI609_16010; succinate dehydrogenase iron-sulfur subunit: KI609_16015; succinate dehydrogenase cytochrome b subunit: sdhC (KI609_16000); succinate dehydrogenase membrane anchor subunit: sdhD (KI609_16005).
9. Fumarate <=> (S)-Malate. (S)-Malate <=> Fumarate + H2O (R01082, EC 4.2.1.2). Catalysed by fumarate hydratase, class I: KI609_15200; fumarate hydratase, class II: fumC (KI609_15165).
10. (S)-Malate <=> Oxaloacetate. (S)-Malate + NAD+ <=> Oxaloacetate + NADH + H+ (R00342, EC 1.1.1.37). Catalysed by malate dehydrogenase: KI609_15990.

## Reaction sequence 5
1. 5-Phospho-alpha-D-ribose 1-diphosphate + L-Glutamine <=> 5-Phosphoribosylamine. 5-Phosphoribosylamine + Diphosphate + L-Glutamate <=> L-Glutamine + 5-Phospho-alpha-D-ribose 1-diphosphate + H2O (R01072, EC 2.4.2.14). Catalysed by amidophosphoribosyltransferase: purF (KI609_10390).
2. 5-Phosphoribosylamine <=> 5'-Phosphoribosylglycinamide. ATP + 5-Phosphoribosylamine + Glycine <=> ADP + Orthophosphate + 5'-Phosphoribosylglycinamide (R04144, EC 6.3.4.13). Catalysed by phosphoribosylamine---glycine ligase: purD (KI609_11470).
3. 5'-Phosphoribosylglycinamide <=> 5'-Phosphoribosyl-N-formylglycinamide. 10-Formyltetrahydrofolate + 5'-Phosphoribosylglycinamide <=> Tetrahydrofolate + 5'-Phosphoribosyl-N-formylglycinamide (R04325, EC 2.1.2.2). Catalysed by phosphoribosylglycinamide formyltransferase 1: KI609_06240. Alternatively: Formate + ATP + 5'-Phosphoribosylglycinamide <=> ADP + Orthophosphate + 5'-Phosphoribosyl-N-formylglycinamide (R06974, EC 6.3.1.21). Catalysed by phosphoribosylglycinamide formyltransferase 2: purT (KI609_02875).
4. 5'-Phosphoribosyl-N-formylglycinamide <=> 2-(Formamido)-N1-(5'-phosphoribosyl)acetamidine. ATP + 5'-Phosphoribosyl-N-formylglycinamide + L-Glutamine + H2O <=> ADP + Orthophosphate + 2-(Formamido)-N1-(5'-phosphoribosyl)acetamidine + L-Glutamate (R04463, EC 6.3.5.3). Catalysed by phosphoribosylformylglycinamidine synthase: purL (KI609_14010).
5. 2-(Formamido)-N1-(5'-phosphoribosyl)acetamidine <=> Aminoimidazole ribotide. ATP + 2-(Formamido)-N1-(5'-phosphoribosyl)acetamidine <=> ADP + Orthophosphate + Aminoimidazole ribotide (R04208, EC 6.3.3.1). Catalysed by phosphoribosylformylglycinamidine cyclo-ligase: purM (KI609_17320).
6. Aminoimidazole ribotide <=> 5-Carboxyamino-1-(5-phospho-D-ribosyl)imidazole. ATP + Aminoimidazole ribotide + HCO3- <=> ADP + Orthophosphate + 5-Carboxyamino-1-(5-phospho-D-ribosyl)imidazole (R07404, EC 6.3.4.18). Catalysed by 5-(carboxyamino)imidazole ribonucleotide synthase: KI609_21215.
7. 5-Carboxyamino-1-(5-phospho-D-ribosyl)imidazole <=> 1-(5-Phospho-D-ribosyl)-5-amino-4-imidazolecarboxylate (R07405, EC 5.4.99.18). Catalysed by 5-(carboxyamino)imidazole ribonucleotide mutase: purE (KI609_21210).
8. 1-(5-Phospho-D-ribosyl)-5-amino-4-imidazolecarboxylate <=> 1-(5'-Phosphoribosyl)-5-amino-4-(N-succinocarboxamide)-imidazole. ATP + 1-(5-Phospho-D-ribosyl)-5-amino-4-imidazolecarboxylate + L-Aspartate <=> ADP + Orthophosphate + 1-(5'-Phosphoribosyl)-5-amino-4-(N-succinocarboxamide)-imidazole (R04591, EC 6.3.2.6). Catalysed by phosphoribosylaminoimidazole-succinocarboxamide synthase: KI609_21185.
9. 1-(5'-Phosphoribosyl)-5-amino-4-(N-succinocarboxamide)-imidazole <=> 1-(5'-Phosphoribosyl)-5-amino-4-imidazolecarboxamide. 1-(5'-Phosphoribosyl)-5-amino-4-(N-succinocarboxamide)-imidazole <=> Fumarate + 1-(5'-Phosphoribosyl)-5-amino-4-imidazolecarboxamide (R04559, EC 4.3.2.2). Catalysed by adenylosuccinate lyase: purB (KI609_22005).
10. 1-(5'-Phosphoribosyl)-5-amino-4-imidazolecarboxamide <=> 1-(5'-Phosphoribosyl)-5-formamido-4-imidazolecarboxamide. 10-Formyltetrahydrofolate + 1-(5'-Phosphoribosyl)-5-amino-4-imidazolecarboxamide <=> Tetrahydrofolate + 1-(5'-Phosphoribosyl)-5-formamido-4-imidazolecarboxamide (R04560, EC 2.1.2.3). Catalysed by phosphoribosylaminoimidazolecarboxamide formyltransferase / IMP cyclohydrolase: purH (KI609_04540).
11. 1-(5'-Phosphoribosyl)-5-formamido-4-imidazolecarboxamide <=> IMP. IMP + H2O <=> 1-(5'-Phosphoribosyl)-5-formamido-4-imidazolecarboxamide (R01127, EC 3.5.4.10). Catalysed by phosphoribosylaminoimidazolecarboxamide formyltransferase / IMP cyclohydrolase: purH.

## Reaction sequence 6
1. Pyruvate <=> (S)-2-Acetolactate. (S)-2-Acetolactate + CO2 <=> 2 Pyruvate (R00226, EC 2.2.1.6). Catalysed by acetolactate synthase I/II/III large subunit: KI609_05330, KI609_06885, KI609_14100; acetolactate synthase I/III small subunit: ilvN (KI609_14095).
2. (S)-2-Acetolactate <=> 3-Hydroxy-3-methyl-2-oxobutanoic acid (R05071, EC 1.1.1.86). Catalysed by ketol-acid reductoisomerase: ilvC (KI609_14090).
3. 3-Hydroxy-3-methyl-2-oxobutanoic acid => (R)-2,3-Dihydroxy-3-methylbutanoate. (R)-2,3-Dihydroxy-3-methylbutanoate + NADP+ <=> 3-Hydroxy-3-methyl-2-oxobutanoic acid + NADPH + H+ (R04440, EC 1.1.1.86). Catalysed by ketol-acid reductoisomerase: ilvC.
  Alternative to steps 2-3: (S)-2-Acetolactate => (R)-2,3-Dihydroxy-3-methylbutanoate. (R)-2,3-Dihydroxy-3-methylbutanoate + NADP+ <=> (S)-2-Acetolactate + NADPH + H+ (R04439, EC 1.1.1.86). Catalysed by ketol-acid reductoisomerase: ilvC.
4. (R)-2,3-Dihydroxy-3-methylbutanoate <=> 3-Methyl-2-oxobutanoic acid. (R)-2,3-Dihydroxy-3-methylbutanoate <=> 3-Methyl-2-oxobutanoic acid + H2O (R04441, EC 4.2.1.9). Catalysed by dihydroxy-acid dehydratase: ilvD (KI609_15095), ilvD (KI609_15100).

This pathway is Metabolic pathways - Acidovorax radicis.
KEGG pathway arad01100
Class: Pathway map
